RNA polymerase - Sagittula sp. P11
KEGG pathway sagu03020
Organism: Sagittula sp. P11 (Prokaryotes > Bacteria > Alphaproteobacteria > Sagittula)
Derived from the reference map by orthology, which does not show that the pathway is active here.
Class: Genetic Information Processing > Transcription

## Genes
  rpoB (CDO87_08085): DNA-directed RNA polymerase subunit beta [K03043; EC 2.7.7.6]
  rpoC (CDO87_08080): DNA-directed RNA polymerase subunit beta' [K03046; EC 2.7.7.6]
  CDO87_07860: DNA-directed RNA polymerase subunit alpha [K03040; EC 2.7.7.6]
  CDO87_06420: DNA-directed RNA polymerase subunit omega [K03060; EC 2.7.7.6]
